Generated by homology with MetaCyc database (JunGeng/Microbiota-D3): dTDP-D-olivose, dTDP-D-oliose and dTDP-D-mycarose biosynthesis
Organism: an organism or community that the file does not name
3 reactions and 3 genes.

1. glucose-1-phosphate thymidylyltransferase;dTDP-glucose pyrophosphorylase, EC 2.7.7.24
   alpha-D-glucopyranose 1-phosphate + H+ + dTTP -> dTDP-alpha-D-glucose + diphosphate  (system)
   Genes: WP_003534178.1

2. dTDP-glucose 4,6-dehydratase;dTDP-D-glucose 4,6-dehydratase;dTDP-glucose-4,6-dehydratase, EC 4.2.1.46
   dTDP-alpha-D-glucose -> dTDP-4-dehydro-6-deoxy-alpha-D-glucopyranose + H2O  (system)
   Genes: WP_003534182.1

3. dTDP-2,6-dideoxy-D-glycero-hex-2-enos-4-ulose 3-ketoreductase;dTDP-3,4-didehydro-2,6-dideoxy-alpha-D-glucose reductase;dTDP-3,4-diketo-2,6-dideoxy-D-glucose 3-ketoreductase, EC 1.1.1.384
   dTDP-3,4-didehydro-2,6-dideoxy-alpha-D-glucose + NADPH + H+ -> dTDP-4-dehydro-2,6-dideoxy-alpha-D-threo-hexopyranose + NADP+  (system)
   Genes: WP_003532215.1
   Evidence: PMID 11932454

Genes: WP_003534178.1, WP_003534182.1, WP_003532215.1